Pentose phosphate pathway in Gramella forsetii (strain KT0803)
Subsystem of Path2Models BMID000000140425, a genome-scale metabolic model of Gramella forsetii (strain KT0803). It holds 23 reactions and 46 genes.
The model assigns no subsystems; reactions are grouped by the KEGG pathway of their KEGG reaction, so a group may be only a fragment of its pathway. Arrows are two-way because the pipeline did not curate directions.

1. D-fructose-1,6-bisphosphate D-glyceraldehyde-3-phosphate-lyase (glycerone-phosphate-forming), EC 4.1.2.13
   D-fructofuranose 1,6-bisphosphate(4-) <=> D-glyceraldehyde 3-phosphate + glycerone phosphate  (intracellular)
   Genes: GFO_0384 or MetaCyc_GI79_384_MONOMER

2. D-glyceraldehyde 3-phosphate:NADP+ oxidoreductase, EC 1.2.1.9
   H2O + NADP(+) + D-glyceraldehyde 3-phosphate <=> 2 H(+) + 3-phospho-D-glycerate + NADPH  (intracellular)
   Genes: GFO_0735 or MetaCyc_GI79_735_MONOMER

3. 2-dehydro-3-deoxy-D-gluconate-6-phosphate D-glyceraldehyde-3-phosphate-lyase, EC 4.1.2.-, 4.1.2.14
   pyruvate + D-glyceraldehyde 3-phosphate <=> 2-dehydro-3-deoxy-6-phosphonato-D-gluconate(3-)  (intracellular)
   Genes: GFO_1162 or GFO_1707 or MetaCyc_GI79_1162_MONOMER or MetaCyc_GI79_1707_MONOMER

4. ATP:2-dehydro-3-deoxy-D-gluconate 6-phosphotransferase, EC 2.7.1.45
   H(+) + 2-dehydro-3-deoxy-6-phosphonato-D-gluconate(3-) + ADP <=> ATP + 2-dehydro-3-deoxy-D-gluconate  (intracellular)
   Genes: GFO_1161 or GFO_1708 or MetaCyc_GI79_1161_MONOMER or MetaCyc_GI79_1708_MONOMER

5. 6-Phospho-D-gluconate hydro-lyase(2-dehydro-3-deoxy-6-phospho-D-gluconate-forming), EC 4.2.1.12
   H2O + 2-dehydro-3-deoxy-6-phosphonato-D-gluconate(3-) <=> 6-phosphonatooxy-D-gluconate  (intracellular)

6. 6-Phospho-D-glucono-1,5-lactone lactonohydrolase, EC 3.1.1.31
   H2O + 6-O-phosphono-D-glucono-1,5-lactone <=> H(+) + 6-phosphonatooxy-D-gluconate  (intracellular)

7. 2-deoxy-D-ribose-5-phosphate acetaldehyde-lyase (D-glyceraldehyde-3-phosphate-forming), EC 4.1.2.4
   D-glyceraldehyde 3-phosphate + acetaldehyde <=> 2-deoxy-D-ribofuranose 5-phosphate(2-)  (intracellular)
   Genes: GFO_1415 or GFO_3000 or MetaCyc_GI79_1415_MONOMER or MetaCyc_GI79_3000_MONOMER

8. 2-deoxy-D-ribose 1-phosphate 1,5-phosphomutase, EC 5.4.2.7
   2-deoxy-alpha-D-ribose 1-phosphate(2-) <=> 2-deoxy-D-ribofuranose 5-phosphate(2-)  (intracellular)
   Genes: MetaCyc_GI79_1060_MONOMER

9. Sedoheptulose-7-phosphate:D-glyceraldehyde-3-phosphate glycolaldehyde transferase, EC 2.2.1.1
   sedoheptulose 7-phosphate(2-) + D-glyceraldehyde 3-phosphate <=> D-xylulose 5-phosphate(2-) + D-ribose 5-phosphate  (intracellular)
   Genes: GFO_0594 or GFO_0595 or GFO_0703 or GFO_0704 or MetaCyc_GI79_594_MONOMER or MetaCyc_GI79_595_MONOMER or MetaCyc_GI79_703_MONOMER or MetaCyc_GI79_704_MONOMER

10. ATP:D-ribose-5-phosphate diphosphotransferase, EC 2.7.6.1
   H(+) + AMP + 5-phosphoribosyl diphosphate <=> ATP + D-ribose 5-phosphate  (intracellular)
   Genes: GFO_3498 or MetaCyc_GI79_3498_MONOMER

11. D-ribose-5-phosphate aldose-ketose-isomerase, EC 5.3.1.20, 5.3.1.6
   D-ribulose 5-phosphate(2-) <=> D-ribose 5-phosphate  (intracellular)
   Genes: GFO_3314 or MetaCyc_GI79_3314_MONOMER

12. D-Ribulose-5-phosphate 3-epimerase, EC 5.1.3.1
   D-xylulose 5-phosphate(2-) <=> D-ribulose 5-phosphate(2-)  (intracellular)
   Genes: GFO_0377 or MetaCyc_GI79_377_MONOMER

13. D-Fructose 6-phosphate:D-glyceraldehyde-3-phosphate glycolaldehyde transferase, EC 2.2.1.1
   D-xylulose 5-phosphate(2-) + D-erythrose 4-phosphate(2-) <=> D-glyceraldehyde 3-phosphate + beta-D-fructofuranose 6-phosphate(2-)  (intracellular)
   Genes: GFO_0594 or GFO_0595 or GFO_0703 or GFO_0704 or MetaCyc_GI79_594_MONOMER or MetaCyc_GI79_595_MONOMER or MetaCyc_GI79_703_MONOMER or MetaCyc_GI79_704_MONOMER

14. sedoheptulose-7-phosphate:D-glyceraldehyde-3-phosphate glyceronetransferase, EC 2.2.1.2
   D-erythrose 4-phosphate(2-) + beta-D-fructofuranose 6-phosphate(2-) <=> sedoheptulose 7-phosphate(2-) + D-glyceraldehyde 3-phosphate  (intracellular)
   Genes: GFO_0702 or GFO_2258 or MetaCyc_GI79_702_MONOMER or MetaCyc_GI79_2258_MONOMER

15. ATP:D-fructose-6-phosphate 1-phosphotransferase, EC 2.7.1.11
   H(+) + D-fructofuranose 1,6-bisphosphate(4-) + ADP <=> ATP + beta-D-fructofuranose 6-phosphate(2-)  (intracellular)
   Genes: GFO_1643 or GFO_2131 or GFO_1163 or GFO_3521 or MetaCyc_GI79_1643_MONOMER or MetaCyc_GI79_2131_MONOMER

16. D-Fructose-1,6-bisphosphate 1-phosphohydrolase, EC 3.1.3.11
   H2O + D-fructofuranose 1,6-bisphosphate(4-) <=> beta-D-fructofuranose 6-phosphate(2-) + phosphate  (intracellular)
   Genes: GFO_1163 or GFO_3521 or GFO_1643 or GFO_2131 or MetaCyc_GI79_1163_MONOMER or MetaCyc_GI79_3521_MONOMER

17. alpha-D-Glucose 6-phosphate ketol-isomerase, EC 5.3.1.9
   beta-D-fructofuranose 6-phosphate(2-) <=> alpha-D-glucose 6-phosphate(2-)  (intracellular)
   Genes: GFO_3166 or MetaCyc_GI79_3166_MONOMER

18. alpha-D-Glucose 6-phosphate ketol-isomerase, EC 5.1.3.15, 5.3.1.9
   alpha-D-glucose 6-phosphate(2-) <=> beta-D-glucose 6-phosphate(2-)  (intracellular)
   Genes: GFO_3166

19. D-glucose-6-phosphate:NADP+ 1-oxidoreductase, EC 1.1.1.49
   H(+) + 6-O-phosphono-D-glucono-1,5-lactone + NADPH <=> NADP(+) + beta-D-glucose 6-phosphate(2-)  (intracellular)

20. ADP:D-fructose-6-phosphate 1-phosphotransferase, EC 2.7.1.146
   H(+) + AMP + D-fructofuranose 1,6-bisphosphate(4-) <=> ADP + beta-D-fructofuranose 6-phosphate(2-)  (intracellular)
   Genes: GFO_1163 or GFO_1643 or GFO_2131 or GFO_3521

21. D-glucose:ubiquinone oxidoreductase, EC 1.1.5.2
   D-glucono-1,5-lactone + Ubiquinol <=> D-glucopyranose + Ubiquinone  (intracellular)
   Genes: GFO_0814

22. D-glucose:acceptor 1-oxidoreductase, EC 1.1.99.10, 1.1.99.35
   AH2 + D-glucono-1,5-lactone <=> D-glucopyranose + an oxidized electron acceptor  (intracellular)
   Genes: GFO_0814

23. D-Glucono-1,5-lactone lactonohydrolase, EC 3.1.1.17
   H2O + D-glucono-1,5-lactone <=> H(+) + D-gluconate  (intracellular)

Genes: GFO_0384, MetaCyc_GI79_384_MONOMER, GFO_1643, GFO_2131, GFO_1163, GFO_3521, MetaCyc_GI79_1643_MONOMER, MetaCyc_GI79_2131_MONOMER, MetaCyc_GI79_1163_MONOMER, MetaCyc_GI79_3521_MONOMER, GFO_3166, MetaCyc_GI79_3166_MONOMER, GFO_0735, MetaCyc_GI79_735_MONOMER, GFO_1162, GFO_1707, MetaCyc_GI79_1162_MONOMER, MetaCyc_GI79_1707_MONOMER, GFO_1415, GFO_3000, MetaCyc_GI79_1415_MONOMER, MetaCyc_GI79_3000_MONOMER, GFO_3498, MetaCyc_GI79_3498_MONOMER, GFO_0594, GFO_0595, GFO_0703, GFO_0704, MetaCyc_GI79_594_MONOMER, MetaCyc_GI79_595_MONOMER, MetaCyc_GI79_703_MONOMER, MetaCyc_GI79_704_MONOMER, GFO_3314, MetaCyc_GI79_3314_MONOMER, GFO_0377, MetaCyc_GI79_377_MONOMER, GFO_1161, GFO_1708, MetaCyc_GI79_1161_MONOMER, MetaCyc_GI79_1708_MONOMER, GFO_0814, GFO_0702, GFO_2258, MetaCyc_GI79_702_MONOMER, MetaCyc_GI79_2258_MONOMER, MetaCyc_GI79_1060_MONOMER